One subsystem of 1307444.5 (emmamglass/PATHGENN), a genome-scale metabolic model of Fusobacterium hwasookii ChDC F300: 16 reactions and 16 genes.
The model file names no subsystems; reactions are grouped by the subsystem or pathway that their identifiers have in BiGG, VMH, KEGG or MetaCyc, so a group may be only a fragment of its pathway.
Identifiers like fhw:RN87_03980 are KEGG genes, often of other species, which seem to stand in for this genome's matching genes.

reaction | equation | compartment | EC | gene rule | PMID
Dahpsyn-Rxn.N | H2O + Phosphoenolpyruvate + D-Erythrose4-phosphate => DAHP + Phosphate | cytosol | 2.5.1.54, 4.1.2.15 | fhw:RN87_03980 | -
3-Dehydroquinate-Synthase-Rxn.D | DAHP => Phosphate + 5-Dehydroquinate | cytosol | 4.2.3.4 | - | -
3-DEHYDROQUINATE-DEHYDRATASE-RXN | 5-Dehydroquinate <=> 3-Dehydroshikimate + H2O | cytosol | 4.2.1.10 | fhw:RN87_01895 | -
Shikimate 5-Dehydrogenase | NADP + Shikimate <=> NADPH + H+ + 3-Dehydroshikimate | cytosol | 1.1.1.25, 1.1.1.282 | ptp:RCA23_c30470 or fnu:FN0044 or fhw:RN87_01900 | -
ATP:shikimate 3-phosphotransferase | Shikimate + ATP <=> 3-phosphoshikimate + ADP + H+ | cytosol | 2.7.1.71 | fhw:RN87_07350 | -
3-Phosphoshikimate 1-Carboxyvinyltransferase | Phosphoenolpyruvate + 3-phosphoshikimate => Phosphate + 5-O--1-Carboxyvinyl-3-phosphoshikimate | cytosol | 2.5.1.19 | fhw:RN87_06725 | -
Chorismate Synthase | 5-O--1-Carboxyvinyl-3-phosphoshikimate => Phosphate + Chorismate | cytosol | 4.2.3.5 | fhw:RN87_06720 | -
Chorismate Mutase | Chorismate => Prephenate | cytosol | 5.4.99.5 | fhw:RN87_04270 | -
Prephenate Dehydratase | H+ + Prephenate => H2O + CO2 + Phenylpyruvate | cytosol | 4.2.1.51, 4.2.1.91 | ipo:Ilyop_1568 or ncb:C0V82_24565 | -
L-arogenate:2-oxoglutarate aminotransferase | Oxaloacetate + Pretyrosine <=> L-Aspartate + Prephenate | cytosol | 2.6.1.57, 2.6.1.78 | fhw:RN87_09730 | -
ANS | L-Glutamine + Chorismate => Anthranilate + Pyruvate + L-Glutamate + H+ | cytosol | 4.1.3.27 | sen:SACE_5354 or bba:Bd0234 | -
ANPRT | Anthranilate + PRPP => N-5-phosphoribosyl-anthranilate + PPi + H+ | cytosol | 2.4.2.18 | daa:AKL17_1428 | -
Chorismate Pyruvate-Lyase (Amino-Accepting; Anthranilate-Forming) | NH3 + Chorismate => H2O + Pyruvate + H+ + Anthranilate | cytosol | 4.1.3.27 | sen:SACE_5354 or bba:Bd0234 | -
L-Arogenate hydro-lyase (decarboxylating) | Pretyrosine + H+ => H2O + CO2 + L-Phenylalanine | cytosol | 4.2.1.51, 4.2.1.91 | ipo:Ilyop_1568 or ncb:C0V82_24565 | -
(1S,2R)-1-C-(Indol-3-Yl)Glycerol 3-Phosphate D-Glyceraldehyde-3-Phosphate-Lyase | Indoleglycerol phosphate <=> Glyceraldehyde3-phosphate + indol | cytosol | 4.1.2.8, 4.2.1.20 | fhw:RN87_10065 | -
L-Serine hydro-lyase (adding indoleglycerol-phosphate) | L-Serine + indol => H2O + L-Tryptophan | cytosol | 4.2.1.122, 4.2.1.20 | fhw:RN87_10065 | -

Subsystem: Phenylalanine, tyrosine and tryptophan biosynthesis